Sulfur cycle - Pantoea alfalfae
KEGG pathway palf01320
Organism: Pantoea alfalfae (Prokaryotes > Bacteria > Enterobacteria > Pantoea)
Derived from the reference map by orthology, which does not show that the pathway is active here.
Class: Pathway map

Sulfur is one of the six most common chemical elements CHNOPS that constitute living organisms. This map shows a biogeochemical cycle of sulfur compounds and how different microorganisms are responsible for chemical transformations under different environments including atmospheric, hydrospheric and lithospheric environments. Details of chemical reactions and responsible enzymes are shown in map00920 for Sulfur metabolism. Here chemical transformations are represented by KEGG modules, including sulfur reduction from elemental sulfur to hydrogen sulfide by sulfur-reducing bacteria and archaea, sulfide oxidation from hydrogen sulfide to elemental sulfur by sulfur-oxidizing phototrophs, sulfur oxidataion from thiosulfate to sulfate by sulfur-oxidizing chemotrophs, dissimilatory sulfate reduction by sulfate-reducing bacteria and archaea, and assimilatory sulfate reduction by both prokaryotes and eukaryotes excluding animals.

Assimilatory sulfate reduction, sulfate => H2S (module M00176, complete in this genome)
Step 1: Sulfate => Adenylyl sulfate. ATP + Sulfate <=> Diphosphate + Adenylyl sulfate (R00529, EC 2.7.7.4). Catalysed by sulfate adenylyltransferase subunit 1: cysN (K6R05_04205); sulfate adenylyltransferase subunit 2: cysD (K6R05_04200).
Step 2: Adenylyl sulfate => 3'-Phosphoadenylyl sulfate. ATP + Adenylyl sulfate <=> ADP + 3'-Phosphoadenylyl sulfate (R00509, EC 2.7.1.25). Catalysed by adenylylsulfate kinase: cysC (K6R05_04210).
Step 3: 3'-Phosphoadenylyl sulfate => Sulfite. Thioredoxin + 3'-Phosphoadenylyl sulfate <=> Thioredoxin disulfide + Sulfite + Adenosine 3',5'-bisphosphate (R02021, EC 1.8.4.8). Catalysed by phosphoadenosine phosphosulfate reductase: K6R05_04180.
Step 4: Sulfite => Hydrogen sulfide. Hydrogen sulfide + 3 NADP+ + 3 H2O <=> Sulfite + 3 NADPH + 3 H+ (R00858, EC 1.8.1.2). Catalysed by sulfite reductase (NADPH) flavoprotein alpha-component: cysJ (K6R05_04170), K6R05_16825; sulfite reductase (NADPH) hemoprotein beta-component: cysI (K6R05_04175).

Further reactions
Hydrogen sulfide => L-Cysteine. O-Acetyl-L-serine + Hydrogen sulfide <=> L-Cysteine + Acetate (R00897, EC 2.5.1.47). Catalysed by cysteine synthase: cysK (K6R05_05515), K6R05_14260.

Modules complete in this genome
Cysteine biosynthesis, serine => cysteine (M00021)
Assimilatory sulfate reduction, sulfate => H2S (M00176)
